One subsystem of Carnobacterium_maltaromaticum_A41_bc85_testmultiplegenomes (TheMEMOLab/SalmonMicrobialGenomeAtlas_SMGA), a genome-scale metabolic model of Carnobacterium maltaromaticum: 121 reactions and 248 genes (part 1 of 2).
The model file names no subsystems; reactions are grouped by the subsystem or pathway that their identifiers have in BiGG, VMH, KEGG or MetaCyc, so a group may be only a fragment of its pathway.

reaction | equation | compartment | EC | gene rule | PMID
trehalose transport via PEP Pyr PTS | Trehalose [extracellular space] + Phosphoenolpyruvate [cytosol] <=> Pyruvate [cytosol] + Alpha,alpha'-Trehalose 6-phosphate [cytosol] | several | - | (Carnobacterium_maltaromaticum_A41_bc85__testmultiplegenomes.RAST.CDS.4248 or Carnobacterium_maltaromaticum_A41_bc85__testmultiplegenomes.RAST.CDS.4250 or Carnobacterium_maltaromaticum_A41_bc85__testmultiplegenomes.RAST.CDS.4249) or (Carnobacterium_maltaromaticum_A41_bc85__testmultiplegenomes.RAST.CDS.4248 or Carnobacterium_maltaromaticum_A41_bc85__testmultiplegenomes.RAST.CDS.4250 or Carnobacterium_maltaromaticum_A41_bc85__testmultiplegenomes.RAST.CDS.4249) or Carnobacterium_maltaromaticum_A41_bc85__testmultiplegenomes.RAST.CDS.2726 | -
N Acetyl D glucosamine transport via PEP Pyr PTS | N-Acetyl-D-glucosamine [extracellular space] + Phosphoenolpyruvate [cytosol] <=> Pyruvate [cytosol] + N-Acetyl-D-glucosamine 6-phosphate [cytosol] | several | - | Carnobacterium_maltaromaticum_A41_bc85__testmultiplegenomes.RAST.CDS.2726 | -
arbutin transport via PEP Pyr PTS | Arbutin [extracellular space] + Phosphoenolpyruvate [cytosol] <=> Pyruvate [cytosol] + Arbutin 6-phosphate [cytosol] | several | - | Carnobacterium_maltaromaticum_A41_bc85__testmultiplegenomes.RAST.CDS.2726 | -
cellobiose transport via PEP Pyr PTS | Cellobiose [extracellular space] + Phosphoenolpyruvate [cytosol] <=> Pyruvate [cytosol] + 6-Phospho-beta-D-glucosyl-(1,4)-D-glucose [cytosol] | several | - | (Carnobacterium_maltaromaticum_A41_bc85__testmultiplegenomes.RAST.CDS.3744 or Carnobacterium_maltaromaticum_A41_bc85__testmultiplegenomes.RAST.CDS.3277 or Carnobacterium_maltaromaticum_A41_bc85__testmultiplegenomes.RAST.CDS.3580 or Carnobacterium_maltaromaticum_A41_bc85__testmultiplegenomes.RAST.CDS.3818 or Carnobacterium_maltaromaticum_A41_bc85__testmultiplegenomes.RAST.CDS.3819 or Carnobacterium_maltaromaticum_A41_bc85__testmultiplegenomes.RAST.CDS.2924 or Carnobacterium_maltaromaticum_A41_bc85__testmultiplegenomes.RAST.CDS.2922 or Carnobacterium_maltaromaticum_A41_bc85__testmultiplegenomes.RAST.CDS.230 or Carnobacterium_maltaromaticum_A41_bc85__testmultiplegenomes.RAST.CDS.2923) or Carnobacterium_maltaromaticum_A41_bc85__testmultiplegenomes.RAST.CDS.3581 or (Carnobacterium_maltaromaticum_A41_bc85__testmultiplegenomes.RAST.CDS.2925 or Carnobacterium_maltaromaticum_A41_bc85__testmultiplegenomes.RAST.CDS.228 or Carnobacterium_maltaromaticum_A41_bc85__testmultiplegenomes.RAST.CDS.1208 or Carnobacterium_maltaromaticum_A41_bc85__testmultiplegenomes.RAST.CDS.3919 or Carnobacterium_maltaromaticum_A41_bc85__testmultiplegenomes.RAST.CDS.3276 or Carnobacterium_maltaromaticum_A41_bc85__testmultiplegenomes.RAST.CDS.3743 or Carnobacterium_maltaromaticum_A41_bc85__testmultiplegenomes.RAST.CDS.3464 or Carnobacterium_maltaromaticum_A41_bc85__testmultiplegenomes.RAST.CDS.164 or Carnobacterium_maltaromaticum_A41_bc85__testmultiplegenomes.RAST.CDS.1209 or Carnobacterium_maltaromaticum_A41_bc85__testmultiplegenomes.RAST.CDS.882 or Carnobacterium_maltaromaticum_A41_bc85__testmultiplegenomes.RAST.CDS.3579 or Carnobacterium_maltaromaticum_A41_bc85__testmultiplegenomes.RAST.CDS.3440 or Carnobacterium_maltaromaticum_A41_bc85__testmultiplegenomes.RAST.CDS.3578 or Carnobacterium_maltaromaticum_A41_bc85__testmultiplegenomes.RAST.CDS.3425 or Carnobacterium_maltaromaticum_A41_bc85__testmultiplegenomes.RAST.CDS.881 or Carnobacterium_maltaromaticum_A41_bc85__testmultiplegenomes.RAST.CDS.3918 or Carnobacterium_maltaromaticum_A41_bc85__testmultiplegenomes.RAST.CDS.3817 or Carnobacterium_maltaromaticum_A41_bc85__testmultiplegenomes.RAST.CDS.1569 or Carnobacterium_maltaromaticum_A41_bc85__testmultiplegenomes.RAST.CDS.786 or Carnobacterium_maltaromaticum_A41_bc85__testmultiplegenomes.RAST.CDS.3733 or Carnobacterium_maltaromaticum_A41_bc85__testmultiplegenomes.RAST.CDS.2926) or (Carnobacterium_maltaromaticum_A41_bc85__testmultiplegenomes.RAST.CDS.3193 or Carnobacterium_maltaromaticum_A41_bc85__testmultiplegenomes.RAST.CDS.2921 or Carnobacterium_maltaromaticum_A41_bc85__testmultiplegenomes.RAST.CDS.792) | -
D fructose transport via PEP Pyr PTS | D-Fructose [extracellular space] + Phosphoenolpyruvate [cytosol] <=> Pyruvate [cytosol] + D-Fructose 1-phosphate [cytosol] | several | - | Carnobacterium_maltaromaticum_A41_bc85__testmultiplegenomes.RAST.CDS.2338 or Carnobacterium_maltaromaticum_A41_bc85__testmultiplegenomes.RAST.CDS.2726 or Carnobacterium_maltaromaticum_A41_bc85__testmultiplegenomes.RAST.CDS.2338 or Carnobacterium_maltaromaticum_A41_bc85__testmultiplegenomes.RAST.CDS.2338 | -
Galactitol transport via PEP Pyr PTS | Galactitol [extracellular space] + Phosphoenolpyruvate [cytosol] <=> Pyruvate [cytosol] + Galactitol 1-phosphate [cytosol] | several | - | (Carnobacterium_maltaromaticum_A41_bc85__testmultiplegenomes.RAST.CDS.144 and Carnobacterium_maltaromaticum_A41_bc85__testmultiplegenomes.RAST.CDS.2726) or Carnobacterium_maltaromaticum_A41_bc85__testmultiplegenomes.RAST.CDS.145 or Carnobacterium_maltaromaticum_A41_bc85__testmultiplegenomes.RAST.CDS.146 | -
D glucosamine transport via PEP Pyr PTS | D-Glucosamine [extracellular space] + Phosphoenolpyruvate [cytosol] <=> Pyruvate [cytosol] + D-Glucosamine 6-phosphate [cytosol] | several | - | Carnobacterium_maltaromaticum_A41_bc85__testmultiplegenomes.RAST.CDS.2726 | -
maltose transport via PEP Pyr PTS | Maltose [extracellular space] + Phosphoenolpyruvate [cytosol] <=> Pyruvate [cytosol] + Maltose 6'-phosphate [cytosol] | several | - | Carnobacterium_maltaromaticum_A41_bc85__testmultiplegenomes.RAST.CDS.2726 or (Carnobacterium_maltaromaticum_A41_bc85__testmultiplegenomes.RAST.CDS.458 or Carnobacterium_maltaromaticum_A41_bc85__testmultiplegenomes.RAST.CDS.457 or Carnobacterium_maltaromaticum_A41_bc85__testmultiplegenomes.RAST.CDS.456) or (Carnobacterium_maltaromaticum_A41_bc85__testmultiplegenomes.RAST.CDS.886 or Carnobacterium_maltaromaticum_A41_bc85__testmultiplegenomes.RAST.CDS.888 or Carnobacterium_maltaromaticum_A41_bc85__testmultiplegenomes.RAST.CDS.887) or (Carnobacterium_maltaromaticum_A41_bc85__testmultiplegenomes.RAST.CDS.886 or Carnobacterium_maltaromaticum_A41_bc85__testmultiplegenomes.RAST.CDS.888 or Carnobacterium_maltaromaticum_A41_bc85__testmultiplegenomes.RAST.CDS.887) or (Carnobacterium_maltaromaticum_A41_bc85__testmultiplegenomes.RAST.CDS.456 or Carnobacterium_maltaromaticum_A41_bc85__testmultiplegenomes.RAST.CDS.457 or Carnobacterium_maltaromaticum_A41_bc85__testmultiplegenomes.RAST.CDS.458) | -
D mannose transport via PEP Pyr PTS | D-Mannose [extracellular space] + Phosphoenolpyruvate [cytosol] <=> Pyruvate [cytosol] + D-Mannose 6-phosphate [cytosol] | several | - | (Carnobacterium_maltaromaticum_A41_bc85__testmultiplegenomes.RAST.CDS.1192 or Carnobacterium_maltaromaticum_A41_bc85__testmultiplegenomes.RAST.CDS.138 or Carnobacterium_maltaromaticum_A41_bc85__testmultiplegenomes.RAST.CDS.4289 or Carnobacterium_maltaromaticum_A41_bc85__testmultiplegenomes.RAST.CDS.137) or Carnobacterium_maltaromaticum_A41_bc85__testmultiplegenomes.RAST.CDS.2726 or Carnobacterium_maltaromaticum_A41_bc85__testmultiplegenomes.RAST.CDS.4292 or (Carnobacterium_maltaromaticum_A41_bc85__testmultiplegenomes.RAST.CDS.1187 or Carnobacterium_maltaromaticum_A41_bc85__testmultiplegenomes.RAST.CDS.134 or Carnobacterium_maltaromaticum_A41_bc85__testmultiplegenomes.RAST.CDS.135) or (Carnobacterium_maltaromaticum_A41_bc85__testmultiplegenomes.RAST.CDS.135 or Carnobacterium_maltaromaticum_A41_bc85__testmultiplegenomes.RAST.CDS.134 or Carnobacterium_maltaromaticum_A41_bc85__testmultiplegenomes.RAST.CDS.1189 or Carnobacterium_maltaromaticum_A41_bc85__testmultiplegenomes.RAST.CDS.4291) or (Carnobacterium_maltaromaticum_A41_bc85__testmultiplegenomes.RAST.CDS.4290 or Carnobacterium_maltaromaticum_A41_bc85__testmultiplegenomes.RAST.CDS.1191 or Carnobacterium_maltaromaticum_A41_bc85__testmultiplegenomes.RAST.CDS.136 or Carnobacterium_maltaromaticum_A41_bc85__testmultiplegenomes.RAST.CDS.1190) or Carnobacterium_maltaromaticum_A41_bc85__testmultiplegenomes.RAST.CDS.4375 | -
mannitol transport via PEP Pyr PTS | D-Mannitol [extracellular space] + Phosphoenolpyruvate [cytosol] <=> Pyruvate [cytosol] + D-Mannitol 1-phosphate [cytosol] | several | - | Carnobacterium_maltaromaticum_A41_bc85__testmultiplegenomes.RAST.CDS.2726 or (Carnobacterium_maltaromaticum_A41_bc85__testmultiplegenomes.RAST.CDS.2131 or Carnobacterium_maltaromaticum_A41_bc85__testmultiplegenomes.RAST.CDS.2132 or Carnobacterium_maltaromaticum_A41_bc85__testmultiplegenomes.RAST.CDS.315 or Carnobacterium_maltaromaticum_A41_bc85__testmultiplegenomes.RAST.CDS.314 or Carnobacterium_maltaromaticum_A41_bc85__testmultiplegenomes.RAST.CDS.2133) or (Carnobacterium_maltaromaticum_A41_bc85__testmultiplegenomes.RAST.CDS.2131 or Carnobacterium_maltaromaticum_A41_bc85__testmultiplegenomes.RAST.CDS.314 or Carnobacterium_maltaromaticum_A41_bc85__testmultiplegenomes.RAST.CDS.2133 or Carnobacterium_maltaromaticum_A41_bc85__testmultiplegenomes.RAST.CDS.2132 or Carnobacterium_maltaromaticum_A41_bc85__testmultiplegenomes.RAST.CDS.315) or Carnobacterium_maltaromaticum_A41_bc85__testmultiplegenomes.RAST.CDS.2129 | -
salicin transport via PEP Pyr PTS | Salicin [extracellular space] + Phosphoenolpyruvate [cytosol] <=> Pyruvate [cytosol] + salc6p [cytosol] | several | - | Carnobacterium_maltaromaticum_A41_bc85__testmultiplegenomes.RAST.CDS.2726 | -
sucrose transport via PEP Pyr PTS | Sucrose [extracellular space] + Phosphoenolpyruvate [cytosol] <=> Pyruvate [cytosol] + Sucrose 6-phosphate [cytosol] | several | - | Carnobacterium_maltaromaticum_A41_bc85__testmultiplegenomes.RAST.CDS.613 or Carnobacterium_maltaromaticum_A41_bc85__testmultiplegenomes.RAST.CDS.613 or Carnobacterium_maltaromaticum_A41_bc85__testmultiplegenomes.RAST.CDS.2726 | -
N acetylmuramate transport via PEP Pyr PTS periplasm | N-Acetylmuramate [extracellular space] + Phosphoenolpyruvate [cytosol] <=> Pyruvate [cytosol] + N-acetylmuramate 6-phosphate [cytosol] | several | - | Carnobacterium_maltaromaticum_A41_bc85__testmultiplegenomes.RAST.CDS.849 or Carnobacterium_maltaromaticum_A41_bc85__testmultiplegenomes.RAST.CDS.849 | -
Fructose transport via PEP Pyr PTS f6p generating periplasm | D-Fructose [extracellular space] + Phosphoenolpyruvate [cytosol] <=> Pyruvate [cytosol] + D-Fructose 6-phosphate [cytosol] | several | - | Carnobacterium_maltaromaticum_A41_bc85__testmultiplegenomes.RAST.CDS.4375 | -
D sorbitol transport via PEP Pyr PTS periplasm | D-Sorbitol [extracellular space] + Phosphoenolpyruvate [cytosol] <=> Pyruvate [cytosol] + D-Sorbitol 6-phosphate [cytosol] | several | - | Carnobacterium_maltaromaticum_A41_bc85__testmultiplegenomes.RAST.CDS.2726 or Carnobacterium_maltaromaticum_A41_bc85__testmultiplegenomes.RAST.CDS.931 | -
phosphate transporting ATPase | ATP [cytosol] + H2O [cytosol] + Phosphate [extracellular space] => ADP [cytosol] + 2 Phosphate [cytosol] + H+ [cytosol] | several | 3.6.3.27, 3.A.1.7.-, 7.3.2.1 | (Carnobacterium_maltaromaticum_A41_bc85__testmultiplegenomes.RAST.CDS.3094 or Carnobacterium_maltaromaticum_A41_bc85__testmultiplegenomes.RAST.CDS.3095) or Carnobacterium_maltaromaticum_A41_bc85__testmultiplegenomes.RAST.CDS.3093 or (Carnobacterium_maltaromaticum_A41_bc85__testmultiplegenomes.RAST.CDS.3086 or Carnobacterium_maltaromaticum_A41_bc85__testmultiplegenomes.RAST.CDS.3088 or Carnobacterium_maltaromaticum_A41_bc85__testmultiplegenomes.RAST.CDS.3087) or (Carnobacterium_maltaromaticum_A41_bc85__testmultiplegenomes.RAST.CDS.176 or Carnobacterium_maltaromaticum_A41_bc85__testmultiplegenomes.RAST.CDS.2341 or Carnobacterium_maltaromaticum_A41_bc85__testmultiplegenomes.RAST.CDS.3672 or Carnobacterium_maltaromaticum_A41_bc85__testmultiplegenomes.RAST.CDS.767 or Carnobacterium_maltaromaticum_A41_bc85__testmultiplegenomes.RAST.CDS.3470 or Carnobacterium_maltaromaticum_A41_bc85__testmultiplegenomes.RAST.CDS.3458 or Carnobacterium_maltaromaticum_A41_bc85__testmultiplegenomes.RAST.CDS.996 or Carnobacterium_maltaromaticum_A41_bc85__testmultiplegenomes.RAST.CDS.179 or Carnobacterium_maltaromaticum_A41_bc85__testmultiplegenomes.RAST.CDS.4080 or Carnobacterium_maltaromaticum_A41_bc85__testmultiplegenomes.RAST.CDS.3403 or Carnobacterium_maltaromaticum_A41_bc85__testmultiplegenomes.RAST.CDS.1155) or (Carnobacterium_maltaromaticum_A41_bc85__testmultiplegenomes.RAST.CDS.3092 or Carnobacterium_maltaromaticum_A41_bc85__testmultiplegenomes.RAST.CDS.3091) | -
Heme transport via ABC system | ATP [cytosol] + H2O [cytosol] + Protoheme [extracellular space] <=> ADP [cytosol] + Phosphate [cytosol] + H+ [cytosol] + Protoheme [cytosol] | several | - | unknown gene | -
ABC type manganese permease complex | ATP [cytosol] + H2O [cytosol] + Manganese [extracellular space] => ADP [cytosol] + Phosphate [cytosol] + H+ [cytosol] + Manganese [cytosol] | several | 3.6.3.35, 3.A.1.15.-, 7.2.2.c | Carnobacterium_maltaromaticum_A41_bc85__testmultiplegenomes.RAST.CDS.3738 and (Carnobacterium_maltaromaticum_A41_bc85__testmultiplegenomes.RAST.CDS.3737 or Carnobacterium_maltaromaticum_A41_bc85__testmultiplegenomes.RAST.CDS.3736) and (Carnobacterium_maltaromaticum_A41_bc85__testmultiplegenomes.RAST.CDS.3734 or Carnobacterium_maltaromaticum_A41_bc85__testmultiplegenomes.RAST.CDS.3735) | -
zinc transport via ABC system | ATP [cytosol] + H2O [cytosol] + Zinc [extracellular space] => ADP [cytosol] + Phosphate [cytosol] + H+ [cytosol] + Zinc [cytosol] | several | 3.A.1.15.-, 7.2.2.s | Carnobacterium_maltaromaticum_A41_bc85__testmultiplegenomes.RAST.CDS.717 or (Carnobacterium_maltaromaticum_A41_bc85__testmultiplegenomes.RAST.CDS.507 or Carnobacterium_maltaromaticum_A41_bc85__testmultiplegenomes.RAST.CDS.506) or Carnobacterium_maltaromaticum_A41_bc85__testmultiplegenomes.RAST.CDS.505 or (Carnobacterium_maltaromaticum_A41_bc85__testmultiplegenomes.RAST.CDS.503 or Carnobacterium_maltaromaticum_A41_bc85__testmultiplegenomes.RAST.CDS.504) | -
ATP phosphohydrolase polar amino acid importing | ATP [cytosol] + H2O [cytosol] + L-Glutamine [extracellular space] => ADP [cytosol] + Phosphate [cytosol] + H+ [cytosol] + L-Glutamine [cytosol] | several | 3.6.3.21, 7.4.2.1 | (Carnobacterium_maltaromaticum_A41_bc85__testmultiplegenomes.RAST.CDS.689 or Carnobacterium_maltaromaticum_A41_bc85__testmultiplegenomes.RAST.CDS.1219 or Carnobacterium_maltaromaticum_A41_bc85__testmultiplegenomes.RAST.CDS.690) or (Carnobacterium_maltaromaticum_A41_bc85__testmultiplegenomes.RAST.CDS.690 or Carnobacterium_maltaromaticum_A41_bc85__testmultiplegenomes.RAST.CDS.689) | -
TRANS RXNBWI 115637cemaizeexpGLN | L-Glutamine [extracellular space] + H+ [extracellular space] <=> H+ [cytosol] + L-Glutamine [cytosol] | several | - | unknown gene | -
ATP phosphohydrolase glycerol 3 phosphate importing | ATP [cytosol] + H2O [cytosol] + Glycerol 3-phosphate [extracellular space] => ADP [cytosol] + Phosphate [cytosol] + H+ [cytosol] + Glycerol 3-phosphate [cytosol] | several | 3.6.3.20, 7.6.2.j | (Carnobacterium_maltaromaticum_A41_bc85__testmultiplegenomes.RAST.CDS.3592 or Carnobacterium_maltaromaticum_A41_bc85__testmultiplegenomes.RAST.CDS.3593) or Carnobacterium_maltaromaticum_A41_bc85__testmultiplegenomes.RAST.CDS.3589 or Carnobacterium_maltaromaticum_A41_bc85__testmultiplegenomes.RAST.CDS.3590 or Carnobacterium_maltaromaticum_A41_bc85__testmultiplegenomes.RAST.CDS.3591 | -
choline transport via ABC system | ATP [cytosol] + H2O [cytosol] + Choline [extracellular space] => ADP [cytosol] + Phosphate [cytosol] + H+ [cytosol] + Choline [cytosol] | several | - | (Carnobacterium_maltaromaticum_A41_bc85__testmultiplegenomes.RAST.CDS.3202 or Carnobacterium_maltaromaticum_A41_bc85__testmultiplegenomes.RAST.CDS.3203) or Carnobacterium_maltaromaticum_A41_bc85__testmultiplegenomes.RAST.CDS.1717 or Carnobacterium_maltaromaticum_A41_bc85__testmultiplegenomes.RAST.CDS.1718 or Carnobacterium_maltaromaticum_A41_bc85__testmultiplegenomes.RAST.CDS.1720 | -
monosaccharide transporting ATPase | ATP [cytosol] + H2O [cytosol] + D-Ribose [extracellular space] => ADP [cytosol] + Phosphate [cytosol] + H+ [cytosol] + D-Ribose [cytosol] | several | 3.6.3.17 | Carnobacterium_maltaromaticum_A41_bc85__testmultiplegenomes.RAST.CDS.3309 or Carnobacterium_maltaromaticum_A41_bc85__testmultiplegenomes.RAST.CDS.3308 or Carnobacterium_maltaromaticum_A41_bc85__testmultiplegenomes.RAST.CDS.3311 or Carnobacterium_maltaromaticum_A41_bc85__testmultiplegenomes.RAST.CDS.3310 | -
nonpolar amino acid transporting ATPase | ATP [cytosol] + H2O [cytosol] + L-Leucine [extracellular space] => ADP [cytosol] + Phosphate [cytosol] + H+ [cytosol] + L-Leucine [cytosol] | several | 3.6.3.22 | Carnobacterium_maltaromaticum_A41_bc85__testmultiplegenomes.RAST.CDS.1011 or Carnobacterium_maltaromaticum_A41_bc85__testmultiplegenomes.RAST.CDS.1012 or Carnobacterium_maltaromaticum_A41_bc85__testmultiplegenomes.RAST.CDS.1008 or (Carnobacterium_maltaromaticum_A41_bc85__testmultiplegenomes.RAST.CDS.1009 or Carnobacterium_maltaromaticum_A41_bc85__testmultiplegenomes.RAST.CDS.1010) or Carnobacterium_maltaromaticum_A41_bc85__testmultiplegenomes.RAST.CDS.1013 | -
TRANS RXNBWI 115637cemaizeexpLEU | H+ [extracellular space] + L-Leucine [extracellular space] <=> H+ [cytosol] + L-Leucine [cytosol] | several | - | unknown gene | -
putrescine transport via ABC system | ATP [cytosol] + H2O [cytosol] + Putrescine [extracellular space] => ADP [cytosol] + Phosphate [cytosol] + H+ [cytosol] + Putrescine [cytosol] | several | 3.6.3.31 | (Carnobacterium_maltaromaticum_A41_bc85__testmultiplegenomes.RAST.CDS.4090 or Carnobacterium_maltaromaticum_A41_bc85__testmultiplegenomes.RAST.CDS.487 or Carnobacterium_maltaromaticum_A41_bc85__testmultiplegenomes.RAST.CDS.4089) or (Carnobacterium_maltaromaticum_A41_bc85__testmultiplegenomes.RAST.CDS.4087 or Carnobacterium_maltaromaticum_A41_bc85__testmultiplegenomes.RAST.CDS.488 or Carnobacterium_maltaromaticum_A41_bc85__testmultiplegenomes.RAST.CDS.4086) or (Carnobacterium_maltaromaticum_A41_bc85__testmultiplegenomes.RAST.CDS.485 or Carnobacterium_maltaromaticum_A41_bc85__testmultiplegenomes.RAST.CDS.4088) or (Carnobacterium_maltaromaticum_A41_bc85__testmultiplegenomes.RAST.CDS.486 or Carnobacterium_maltaromaticum_A41_bc85__testmultiplegenomes.RAST.CDS.4091) | -
Transport of putrescine extracellular | H+ [extracellular space] + Putrescine [extracellular space] <=> H+ [cytosol] + Putrescine [cytosol] | several | - | unknown gene | -
nonpolar amino acid transporting ATPase | ATP [cytosol] + H2O [cytosol] + L-Valine [extracellular space] => ADP [cytosol] + Phosphate [cytosol] + H+ [cytosol] + L-Valine [cytosol] | several | 3.6.3.22 | Carnobacterium_maltaromaticum_A41_bc85__testmultiplegenomes.RAST.CDS.1011 or Carnobacterium_maltaromaticum_A41_bc85__testmultiplegenomes.RAST.CDS.1012 or Carnobacterium_maltaromaticum_A41_bc85__testmultiplegenomes.RAST.CDS.1008 or (Carnobacterium_maltaromaticum_A41_bc85__testmultiplegenomes.RAST.CDS.1009 or Carnobacterium_maltaromaticum_A41_bc85__testmultiplegenomes.RAST.CDS.1010) or Carnobacterium_maltaromaticum_A41_bc85__testmultiplegenomes.RAST.CDS.1013 | -
TRANS RXNBWI 115637cemaizeexpVAL | H+ [extracellular space] + L-Valine [extracellular space] <=> H+ [cytosol] + L-Valine [cytosol] | several | - | unknown gene | -
TRANS RXNAVI 26732cebrachyexpCPD 3609 | ATP [cytosol] + H2O [cytosol] + Maltose [extracellular space] => ADP [cytosol] + Phosphate [cytosol] + H+ [cytosol] + Maltose [cytosol] | several | 3.6.3.18, 3.6.3.19, 3.A.1.1.- | Carnobacterium_maltaromaticum_A41_bc85__testmultiplegenomes.RAST.CDS.2851 or (Carnobacterium_maltaromaticum_A41_bc85__testmultiplegenomes.RAST.CDS.515 or Carnobacterium_maltaromaticum_A41_bc85__testmultiplegenomes.RAST.CDS.2686) or Carnobacterium_maltaromaticum_A41_bc85__testmultiplegenomes.RAST.CDS.2850 or Carnobacterium_maltaromaticum_A41_bc85__testmultiplegenomes.RAST.CDS.2687 or Carnobacterium_maltaromaticum_A41_bc85__testmultiplegenomes.RAST.CDS.2849 | -
nonpolar amino acid transporting ATPase | ATP [cytosol] + H2O [cytosol] + L-Isoleucine [extracellular space] => ADP [cytosol] + Phosphate [cytosol] + H+ [cytosol] + L-Isoleucine [cytosol] | several | 3.6.3.22 | Carnobacterium_maltaromaticum_A41_bc85__testmultiplegenomes.RAST.CDS.1011 or Carnobacterium_maltaromaticum_A41_bc85__testmultiplegenomes.RAST.CDS.1012 or Carnobacterium_maltaromaticum_A41_bc85__testmultiplegenomes.RAST.CDS.1008 or (Carnobacterium_maltaromaticum_A41_bc85__testmultiplegenomes.RAST.CDS.1009 or Carnobacterium_maltaromaticum_A41_bc85__testmultiplegenomes.RAST.CDS.1010) or Carnobacterium_maltaromaticum_A41_bc85__testmultiplegenomes.RAST.CDS.1013 | -
TRANS RXNBWI 115637cemaizeexpILE | H+ [extracellular space] + L-Isoleucine [extracellular space] <=> H+ [cytosol] + L-Isoleucine [cytosol] | several | - | unknown gene | -
Glycine betaine transport via ABC system | ATP [cytosol] + H2O [cytosol] + Glycine betaine [extracellular space] => ADP [cytosol] + Phosphate [cytosol] + H+ [cytosol] + Glycine betaine [cytosol] | several | 3.A.1.12.- | (Carnobacterium_maltaromaticum_A41_bc85__testmultiplegenomes.RAST.CDS.1216 or Carnobacterium_maltaromaticum_A41_bc85__testmultiplegenomes.RAST.CDS.1686) or ((Carnobacterium_maltaromaticum_A41_bc85__testmultiplegenomes.RAST.CDS.1686 or Carnobacterium_maltaromaticum_A41_bc85__testmultiplegenomes.RAST.CDS.1216) and (Carnobacterium_maltaromaticum_A41_bc85__testmultiplegenomes.RAST.CDS.1682 or Carnobacterium_maltaromaticum_A41_bc85__testmultiplegenomes.RAST.CDS.1683 or Carnobacterium_maltaromaticum_A41_bc85__testmultiplegenomes.RAST.CDS.1215) and (Carnobacterium_maltaromaticum_A41_bc85__testmultiplegenomes.RAST.CDS.1684 or Carnobacterium_maltaromaticum_A41_bc85__testmultiplegenomes.RAST.CDS.1215 or Carnobacterium_maltaromaticum_A41_bc85__testmultiplegenomes.RAST.CDS.1685)) | -
D methionine transport via ABC system | ATP [cytosol] + H2O [cytosol] + D-Methionine [extracellular space] => ADP [cytosol] + Phosphate [cytosol] + H+ [cytosol] + D-Methionine [cytosol] | several | 7.4.2.j | (Carnobacterium_maltaromaticum_A41_bc85__testmultiplegenomes.RAST.CDS.1153 or Carnobacterium_maltaromaticum_A41_bc85__testmultiplegenomes.RAST.CDS.214 or Carnobacterium_maltaromaticum_A41_bc85__testmultiplegenomes.RAST.CDS.3296 or Carnobacterium_maltaromaticum_A41_bc85__testmultiplegenomes.RAST.CDS.1154) and (Carnobacterium_maltaromaticum_A41_bc85__testmultiplegenomes.RAST.CDS.1151 or Carnobacterium_maltaromaticum_A41_bc85__testmultiplegenomes.RAST.CDS.3295 or Carnobacterium_maltaromaticum_A41_bc85__testmultiplegenomes.RAST.CDS.1152) | -
Choline ABC transport | ATP [cytosol] + H2O [cytosol] + Choline sulfate [extracellular space] => ADP [cytosol] + Phosphate [cytosol] + H+ [cytosol] + Choline sulfate [cytosol] | several | - | Carnobacterium_maltaromaticum_A41_bc85__testmultiplegenomes.RAST.CDS.1717 | -
ferrichrome transport via ABC system | ATP [cytosol] + H2O [cytosol] + Ferrichrome [extracellular space] => ADP [cytosol] + Phosphate [cytosol] + H+ [cytosol] + Ferrichrome [cytosol] | several | - | (Carnobacterium_maltaromaticum_A41_bc85__testmultiplegenomes.RAST.CDS.1993 or Carnobacterium_maltaromaticum_A41_bc85__testmultiplegenomes.RAST.CDS.3550 or Carnobacterium_maltaromaticum_A41_bc85__testmultiplegenomes.RAST.CDS.1994) or (Carnobacterium_maltaromaticum_A41_bc85__testmultiplegenomes.RAST.CDS.1500 and Carnobacterium_maltaromaticum_A41_bc85__testmultiplegenomes.RAST.CDS.1497) | -
Crotono betaine ABC transport | ATP [cytosol] + H2O [cytosol] + ctbt [extracellular space] => ADP [cytosol] + Phosphate [cytosol] + H+ [cytosol] + ctbt [cytosol] | several | - | (Carnobacterium_maltaromaticum_A41_bc85__testmultiplegenomes.RAST.CDS.1215 or Carnobacterium_maltaromaticum_A41_bc85__testmultiplegenomes.RAST.CDS.1683 or Carnobacterium_maltaromaticum_A41_bc85__testmultiplegenomes.RAST.CDS.1682) and (Carnobacterium_maltaromaticum_A41_bc85__testmultiplegenomes.RAST.CDS.1684 or Carnobacterium_maltaromaticum_A41_bc85__testmultiplegenomes.RAST.CDS.1215 or Carnobacterium_maltaromaticum_A41_bc85__testmultiplegenomes.RAST.CDS.1685) and (Carnobacterium_maltaromaticum_A41_bc85__testmultiplegenomes.RAST.CDS.1216 or Carnobacterium_maltaromaticum_A41_bc85__testmultiplegenomes.RAST.CDS.1686) | -
Butyro betaine ABC transport | ATP [cytosol] + H2O [cytosol] + butb [extracellular space] => ADP [cytosol] + Phosphate [cytosol] + H+ [cytosol] + butb [cytosol] | several | - | (Carnobacterium_maltaromaticum_A41_bc85__testmultiplegenomes.RAST.CDS.1216 or Carnobacterium_maltaromaticum_A41_bc85__testmultiplegenomes.RAST.CDS.1686) and (Carnobacterium_maltaromaticum_A41_bc85__testmultiplegenomes.RAST.CDS.1684 or Carnobacterium_maltaromaticum_A41_bc85__testmultiplegenomes.RAST.CDS.1215 or Carnobacterium_maltaromaticum_A41_bc85__testmultiplegenomes.RAST.CDS.1685) and (Carnobacterium_maltaromaticum_A41_bc85__testmultiplegenomes.RAST.CDS.1215 or Carnobacterium_maltaromaticum_A41_bc85__testmultiplegenomes.RAST.CDS.1683 or Carnobacterium_maltaromaticum_A41_bc85__testmultiplegenomes.RAST.CDS.1682) | -
ATP phosphohydrolase ferric ion transporting | ATP [cytosol] + H2O [cytosol] + Iron (Fe3+) [extracellular space] => ADP [cytosol] + Phosphate [cytosol] + H+ [cytosol] + Iron (Fe3+) [cytosol] | several | 3.6.3.30, 7.2.2.e | unknown gene | -
Uracil permease | H+ [extracellular space] + Uracil [extracellular space] <=> H+ [cytosol] + Uracil [cytosol] | several | 2.A.40.-.- | Carnobacterium_maltaromaticum_A41_bc85__testmultiplegenomes.RAST.CDS.2014 or Carnobacterium_maltaromaticum_A41_bc85__testmultiplegenomes.RAST.CDS.2014 | -
TRANS RXNBWI 115572cemaizeexpHYPOXANTHINE | H+ [extracellular space] + Hypoxanthine [extracellular space] <=> H+ [cytosol] + Hypoxanthine [cytosol] | several | - | (Carnobacterium_maltaromaticum_A41_bc85__testmultiplegenomes.RAST.CDS.1304 or Carnobacterium_maltaromaticum_A41_bc85__testmultiplegenomes.RAST.CDS.1303) or Carnobacterium_maltaromaticum_A41_bc85__testmultiplegenomes.RAST.CDS.3223 | -
TRANS RXN 206ce | H+ [extracellular space] + Xanthine [extracellular space] <=> H+ [cytosol] + Xanthine [cytosol] | several | 2.A.40.-.- | Carnobacterium_maltaromaticum_A41_bc85__testmultiplegenomes.RAST.CDS.1032 | -
TRANS RXNBWI 115525cemaizeexpNA plus | 2 H+ [cytosol] + Sodium [extracellular space] <=> 2 H+ [extracellular space] + Sodium [cytosol] | several | - | (Carnobacterium_maltaromaticum_A41_bc85__testmultiplegenomes.RAST.CDS.483 or Carnobacterium_maltaromaticum_A41_bc85__testmultiplegenomes.RAST.CDS.2476 or Carnobacterium_maltaromaticum_A41_bc85__testmultiplegenomes.RAST.CDS.2765 or Carnobacterium_maltaromaticum_A41_bc85__testmultiplegenomes.RAST.CDS.3692 or Carnobacterium_maltaromaticum_A41_bc85__testmultiplegenomes.RAST.CDS.482) or (Carnobacterium_maltaromaticum_A41_bc85__testmultiplegenomes.RAST.CDS.3692 or Carnobacterium_maltaromaticum_A41_bc85__testmultiplegenomes.RAST.CDS.482 or Carnobacterium_maltaromaticum_A41_bc85__testmultiplegenomes.RAST.CDS.2476 or Carnobacterium_maltaromaticum_A41_bc85__testmultiplegenomes.RAST.CDS.483 or Carnobacterium_maltaromaticum_A41_bc85__testmultiplegenomes.RAST.CDS.2765) or (Carnobacterium_maltaromaticum_A41_bc85__testmultiplegenomes.RAST.CDS.763 or Carnobacterium_maltaromaticum_A41_bc85__testmultiplegenomes.RAST.CDS.762 or Carnobacterium_maltaromaticum_A41_bc85__testmultiplegenomes.RAST.CDS.764) or Carnobacterium_maltaromaticum_A41_bc85__testmultiplegenomes.RAST.CDS.4189 or Carnobacterium_maltaromaticum_A41_bc85__testmultiplegenomes.RAST.CDS.4190 or (Carnobacterium_maltaromaticum_A41_bc85__testmultiplegenomes.RAST.CDS.4188 or Carnobacterium_maltaromaticum_A41_bc85__testmultiplegenomes.RAST.CDS.4187) or (Carnobacterium_maltaromaticum_A41_bc85__testmultiplegenomes.RAST.CDS.775 or Carnobacterium_maltaromaticum_A41_bc85__testmultiplegenomes.RAST.CDS.774) or (Carnobacterium_maltaromaticum_A41_bc85__testmultiplegenomes.RAST.CDS.1409 or Carnobacterium_maltaromaticum_A41_bc85__testmultiplegenomes.RAST.CDS.253) or (Carnobacterium_maltaromaticum_A41_bc85__testmultiplegenomes.RAST.CDS.3203 or Carnobacterium_maltaromaticum_A41_bc85__testmultiplegenomes.RAST.CDS.3202) or Carnobacterium_maltaromaticum_A41_bc85__testmultiplegenomes.RAST.CDS.1718 or Carnobacterium_maltaromaticum_A41_bc85__testmultiplegenomes.RAST.CDS.1720 or Carnobacterium_maltaromaticum_A41_bc85__testmultiplegenomes.RAST.CDS.3715 | -

Subsystem: Transport